One subsystem of 342451.11 (emmamglass/PATHGENN), a genome-scale metabolic model of Staphylococcus saprophyticus subsp. saprophyticus ATCC 15305 = NCTC 7292: 10 reactions and 13 genes.
The model file names no subsystems; reactions are grouped by the subsystem or pathway that their identifiers have in BiGG, VMH, KEGG or MetaCyc, so a group may be only a fragment of its pathway.
The model names genes by KEGG entries, such as mse:Msed_1056. These are probably homologs, not this organism's own genes.

reaction | equation | compartment | EC | gene rule | PMID
2-Hydroxy-4-oxobutane-1,2,4-tricarboxylate 2,3-hydro-lyase | 4-Carboxy-4-hydroxy-2-oxoadipate <=> 4-Oxalomesaconate + H2O | cytosol | 4.2.1.83 | mse:Msed_1056 | -
Catechol:oxygen 2,3-oxidoreductase(decyclizing) | Catechol + O2 => 2-Hydroxymuconic semialdehyde + H+ | cytosol | 1.13.11.2 | ssp:SSP1577 or ssp:SSP0383 | -
2,3-dihydroxybenzenesulfonate 2,3-dioxygenase | 3-Sulfocatechol + H2O + O2 => 2-Hydroxymuconate + 2 H+ + Sulfite | cytosol | 1.13.11.2 | ssp:SSP1577 or ssp:SSP0383 | -
4-oxalocrotonate tautomerase | 2-Hydroxymuconate <=> 4-Oxalocrotonate | cytosol | 5.3.2.-, 5.3.2.6 | ssp:SSP1389 | -
4-Carboxymuconolactone carboxy-lyase | 4-Carboxymuconolactone + H+ => CO2 + 3-oxoadipate-enol-lactone | cytosol | 4.1.1.44 | arf:AR1Y2_2158 or ssp:SSP0199 | -
4-Carboxymethylbut-3-en-4-olide enol-lactonohydrolase | 3-oxoadipate-enol-lactone + H2O <=> 3-Oxoadipate + H+ | cytosol | 3.1.1.24 | pll:I858_003645 or bfn:OI25_7285 or ssp:SSP1899 or sscu:CEP64_11260 | -
3-hydroxypimeloyl-CoA:NAD+ oxidoreductase | 3-Hydroxypimelyl-CoA + NAD <=> 3-Ketopimelyl-CoA + NADH + H+ | cytosol | 1.1.1.259 | ssp:SSP2424 | -
dicarboxylate 3oxoacyl-coa thiolase (c7:0) | 3-Ketopimelyl-CoA + CoA <=> Glutaryl-CoA + Acetyl-CoA | cytosol | 2.3.1.- | ssp:SSP2423 | -
benzoate 1,2-dioxygenase | NADH + O2 + H+ + Benzoate => cis-1,2-dihydroxybenzoate + NAD | cytosol | 1.14.12.10 | pcq:PcP3B5_23350 | -
rxn03898 | NADPH + O2 + H+ + Benzoate => NADP + cis-1,2-dihydroxybenzoate | cytosol | 1.14.12.10 | pcq:PcP3B5_23350 | -

Subsystem: Benzoate degradation